Lactobacillus casei 32G (Tjmoutinho/Lactobacillus): Folate biosynthesis
Organism: Lacticaseibacillus casei 32G
4 reactions and 2 genes.
The model file names no subsystems; reactions are grouped by the subsystem or pathway that their identifiers have in BiGG, VMH, KEGG or MetaCyc, so a group may be only a fragment of its pathway.

- NADH + H+ + Dihydrobiopterin <=> NAD + Tetrahydrobiopterin in the cytosol. 5,6,7,8-tetrahydrobiopterin:NAD+ oxidoreductase (EC 1.5.1.34, 1.6.99.7), encoded by 1051652_._3_._peg_._1633.
- NADPH + H+ + Dihydrobiopterin <=> NADP + Tetrahydrobiopterin in the cytosol. 5,6,7,8-tetrahydrobiopterin:NADP+ oxidoreductase (EC 1.5.1.34), encoded by 1051652_._3_._peg_._1633.
- ATP + L-Glutamate + Dihydropteroate => ADP + Phosphate + H+ + Dihydrofolate in the cytosol. 7,8-dihydropteroate:L-glutamate ligase (ADP-forming) (EC 6.3.2.12, 6.3.2.17), encoded by 1051652_._3_._peg_._1451 and 1051652_._3_._peg_._1451.
- ATP + L-Glutamate + Tetrahydrofolate => ADP + Phosphate + H+ + THF-L-glutamate in the cytosol. Tetrahydrofolate:L-glutamate gamma-ligase (ADP-forming) (EC 6.3.2.17), encoded by 1051652_._3_._peg_._1451 and 1051652_._3_._peg_._1451.